One subsystem of blankName (JBiaggi/GECKO), a genome-scale metabolic model of Yarrowia lipolytica CLIB122: 60 reactions.

reaction | equation | compartment | EC | gene rule | PMID
ADP transport | ADP [cytoplasm] => ADP [nucleus] | several | - | - | -
ADP transport (reversible) | ADP [nucleus] => ADP [cytoplasm] | several | - | - | -
AMP transport | AMP [nucleus] => AMP [cytoplasm] | several | - | - | -
AMP transport (reversible) | AMP [cytoplasm] => AMP [nucleus] | several | - | - | -
ATP diffusion | ATP [cytoplasm] => ATP [nucleus] | several | - | - | -
ATP diffusion (reversible) | ATP [nucleus] => ATP [cytoplasm] | several | - | - | -
bicarbonate formation | CO2 + H2O => bicarbonate + H+_p+1 | nucleus | - | - | -
bicarbonate formation (reversible) | bicarbonate [nucleus] + H+_p+1 [nucleus] + 0.844042 prot_standard [cytoplasm] => CO2 [nucleus] + H2O [nucleus] | several | - | - | -
bicarbonate transport (reversible) | bicarbonate [nucleus] => bicarbonate [cytoplasm] | several | - | - | -
bicarbonate transport | bicarbonate [cytoplasm] => bicarbonate [nucleus] | several | - | - | -
H+ diffusion (reversible) | H+_p+1 [nucleus] => H+_p+1 [cytoplasm] | several | - | - | -
H+ diffusion | H+_p+1 [cytoplasm] => H+_p+1 [nucleus] | several | - | - | -
CO2 transport | CO2 [nucleus] => CO2 [cytoplasm] | several | - | - | -
CO2 transport (reversible) | CO2 [cytoplasm] => CO2 [nucleus] | several | - | - | -
coenzyme A transport | CoA [cytoplasm] => CoA [nucleus] | several | - | - | -
coenzyme A transport (reversible) | CoA [nucleus] => CoA [cytoplasm] | several | - | - | -
GDP transport | GDP [cytoplasm] => GDP [nucleus] | several | - | - | -
GDP transport (reversible) | GDP [nucleus] => GDP [cytoplasm] | several | - | - | -
hydrogen peroxide transport | hydrogen peroxide [cytoplasm] => hydrogen peroxide [nucleus] | several | - | - | -
hydrogen peroxide transport (reversible) | hydrogen peroxide [nucleus] => hydrogen peroxide [cytoplasm] | several | - | - | -
water diffusion | H2O [cytoplasm] => H2O [nucleus] | several | - | - | -
water diffusion (reversible) | H2O [nucleus] => H2O [cytoplasm] | several | - | - | -
1D-myo-inositol 1,3,4,5,6-pentakisphosphate diffusion | myo-inositol 1,3,4,5,6-pentakisphosphate [cytoplasm] => myo-inositol 1,3,4,5,6-pentakisphosphate [nucleus] | several | - | - | -
1D-myo-inositol 1,3,4,5,6-pentakisphosphate diffusion (reversible) | myo-inositol 1,3,4,5,6-pentakisphosphate [nucleus] => myo-inositol 1,3,4,5,6-pentakisphosphate [cytoplasm] | several | - | - | -
2-oxoglutarate transport | 2-oxoglutarate [cytoplasm] => 2-oxoglutarate [nucleus] | several | - | - | -
2-oxoglutarate transport (reversible) | 2-oxoglutarate [nucleus] => 2-oxoglutarate [cytoplasm] | several | - | - | -
acetate transport | acetate [cytoplasm] => acetate [nucleus] | several | - | - | -
acetate transport (reversible) | acetate [nucleus] => acetate [cytoplasm] | several | - | - | -
acetyl-CoA transport | acetyl-CoA [cytoplasm] => acetyl-CoA [nucleus] | several | - | - | -
acetyl-CoA transport (reversible) | acetyl-CoA [nucleus] => acetyl-CoA [cytoplasm] | several | - | - | -
CDP transport | CDP [cytoplasm] => CDP [nucleus] | several | - | - | -
CDP transport (reversible) | CDP [nucleus] => CDP [cytoplasm] | several | - | - | -
dADP transport | dADP [cytoplasm] => dADP [nucleus] | several | - | - | -
dADP transport (reversible) | dADP [nucleus] => dADP [cytoplasm] | several | - | - | -
dCDP transport | dCDP [cytoplasm] => dCDP [nucleus] | several | - | - | -
dCDP transport (reversible) | dCDP [nucleus] => dCDP [cytoplasm] | several | - | - | -
deamino-NAD+ diffusion | deamido-NAD(+) [cytoplasm] => deamido-NAD(+) [nucleus] | several | - | - | -
deamino-NAD+ diffusion (reversible) | deamido-NAD(+) [nucleus] => deamido-NAD(+) [cytoplasm] | several | - | - | -
dGDP transport | dGDP [cytoplasm] => dGDP [nucleus] | several | - | - | -
dGDP transport (reversible) | dGDP [nucleus] => dGDP [cytoplasm] | several | - | - | -
dUDP diffusion | dUDP [cytoplasm] => dUDP [nucleus] | several | - | - | -
dUDP diffusion (reversible) | dUDP [nucleus] => dUDP [cytoplasm] | several | - | - | -
dUMP transport | dUMP [cytoplasm] => dUMP [nucleus] | several | - | - | -
dUMP transport (reversible) | dUMP [nucleus] => dUMP [cytoplasm] | several | - | - | -
inositol hexakisphosphate transport | myo-inositol hexakisphosphate [cytoplasm] => myo-inositol hexakisphosphate [nucleus] | several | - | - | -
inositol hexakisphosphate transport (reversible) | myo-inositol hexakisphosphate [nucleus] => myo-inositol hexakisphosphate [cytoplasm] | several | - | - | -
L-glutamate transport | L-glutamate [cytoplasm] => L-glutamate [nucleus] | several | - | - | -
L-glutamate transport (reversible) | L-glutamate [nucleus] => L-glutamate [cytoplasm] | several | - | - | -
L-glutamine transport | L-glutamine [cytoplasm] => L-glutamine [nucleus] | several | - | - | -
L-glutamine transport (reversible) | L-glutamine [nucleus] => L-glutamine [cytoplasm] | several | - | - | -
nicotinamide diffusion | nicotinamide [cytoplasm] => nicotinamide [nucleus] | several | - | - | -
nicotinamide diffusion (reversible) | nicotinamide [nucleus] => nicotinamide [cytoplasm] | several | - | - | -
NMN transport | NMN [cytoplasm] => NMN [nucleus] | several | - | - | -
NMN transport (reversible) | NMN [nucleus] => NMN [cytoplasm] | several | - | - | -
UMP transport | UMP [cytoplasm] => UMP [nucleus] | several | - | - | -
UMP transport (reversible) | UMP [nucleus] => UMP [cytoplasm] | several | - | - | -
1-phosphatidyl-1D-myo-inositol 4,5-bisphosphate transport, nucleus-cytoplasm | 1-phosphatidyl-1D-myo-inositol 4,5-bisphosphate [nucleus] => 1-phosphatidyl-1D-myo-inositol 4,5-bisphosphate [cytoplasm] | several | - | - | -
1-phosphatidyl-1D-myo-inositol 4,5-bisphosphate transport, nucleus-cytoplasm (reversible) | 1-phosphatidyl-1D-myo-inositol 4,5-bisphosphate [cytoplasm] => 1-phosphatidyl-1D-myo-inositol 4,5-bisphosphate [nucleus] | several | - | - | -
diglyceride transport, nucleus-cytoplasm | diglyceride [nucleus] => diglyceride [cytoplasm] | several | - | - | -
diglyceride transport, nucleus-cytoplasm (reversible) | diglyceride [cytoplasm] => diglyceride [nucleus] | several | - | - | -

Subsystem: Transport, nucleus